GCF_002221705.2 (pascalaldo/bigg_models_data), a genome-scale metabolic model of an organism or community that the file does not name: subsystems with one or two reactions
The model file names no subsystems; reactions are grouped by the subsystem or pathway that their identifiers have in BiGG, VMH, KEGG or MetaCyc, so a group may be only a fragment of its pathway.

Alternate Carbon
1. 1,3-propanediol dehydrogenase
   H+ + L-Lactaldehyde + NADPH ⇌ 1,3-Propanediol + NADP+  (cytosol)
   Genes: CLOINNGCF_002221705_02125

Pantothenate and CoA biosynthesis
1. 2-dehydropantoate formaldehyde-lyase (3-methyl-2-oxobutanoate-forming), EC 2.1.2.11, 4.1.2.12
   2-Dehydropantoate ⇌ 3-Methyl-2-oxobutanoate + Formaldehyde  (cytosol)

Ubiquinone and other terpenoid-quinone biosynthesis
1. 2 succinyl 6 hydroxy 2 4 cyclohexadiene 1 carboxylate synthase, EC 2.2.1.9, 2.5.1.64, 4.1.1.71, 4.1.3.-, 4.2.99.20
   2-Oxoglutarate + H+ + Isochorismate ⇌ 2-Succinyl-6-hydroxy-2,4-cyclohexadiene-1-carboxylate + CO2 + Pyruvate  (cytosol)

Alanine, aspartate and glutamate metabolism
1. 3-Aminopropanoate 2-oxoglutarate aminotransferase
   2-Oxoglutarate + Beta-Alanine ⇌ L-Glutamate + Malonate semialdehyde  (cytosol)
2. Serine-pyruvate aminotransferase, EC 2.6.1.51
   Pyruvate + L-Serine → L-Alanine + Hydroxypyruvate  (cytosol)
   Genes: CLOINNGCF_002221705_08910

Benzoate degradation
1. 3-oxoadipyl-CoA thiolase, EC 2.3.1.16, 2.3.1.174
   CoA + 3-Oxoadipyl-CoA → Acetyl-CoA + Succinyl-CoA  (cytosol)
   Genes: CLOINNGCF_002221705_02660 or CLOINNGCF_002221705_02665
2. 4 carboxymuconolactone decarboxylase, EC 4.1.1.44
   4-Carboxymuconolactone + H+ → 5-Oxo-4,5-dihydrofuran-2-acetate + CO2  (cytosol)
   Genes: CLOINNGCF_002221705_16455

Aromatic Acid Breakdown
1. Aldehyde dehydrogenase  4 hydroxyphenylacetaldehyde  NAD, EC 1.2.1.53
   4-Hydroxyphenylacetaldehyde + H2O + NAD+ ⇌ 4-Hydroxyphenylacetate + 2 H+ + NADH  (cytosol)
   Genes: CLOINNGCF_002221705_08740

Energy Production and Conversion
1. Salicin 6-phosphate glucohydrolase
   H2O + Salicin 6-phosphate ⇌ 2-(Hydroxymethyl)phenol + Beta D glucose 6 phosphate  (cytosol)
   Genes: CLOINNGCF_002221705_16275
2. Glyceraldehyde-3-phosphate dehydrogenase
   Glyceraldehyde 3-phosphate + NAD+ + Phosphate → 3-Phospho-D-glyceroyl phosphate + NADH + H+  (cytosol)
   Genes: CLOINNGCF_002221705_18805

Alternate Carbon, Butanediol Metabolism
1. Acetoin dehydrogenase
   R Acetoin + CoA + NAD+ → Acetaldehyde + Acetyl-CoA + H+ + NADH  (cytosol)
   Genes: CLOINNGCF_002221705_10310 or CLOINNGCF_002221705_12505

aminophosphonate metabolism
1. 2 aminoethylphosphonate pyruvate transaminase, EC 2.6.1.37
   2-Aminoethylphosphonate + Pyruvate → Phosphonoacetaldehyde + L-Alanine + H+  (cytosol)
   Genes: CLOINNGCF_002221705_11820
2. Phosphonoacetaldehyde hydrolase, EC 3.11.1.1
   Phosphonoacetaldehyde + H2O → Acetaldehyde + Phosphate  (cytosol)
   Genes: CLOINNGCF_002221705_11820

Coenzymes and prosthetic groups
1. 4 amino 5 hydroxymethyl 2 methylpyrimidine synthetase
   5-amino-1-(5-phospho-D-ribosyl)imidazole + H2O → 4-Amino-5-hydroxymethyl-2-methylpyrimidine + Glycolaldehyde + 0.5 O2 + Phosphate  (cytosol)
   Genes: CLOINNGCF_002221705_07800
2. Heme B synthesis reaction, EC 4.99.1.1
   Fe2+ + Protoporphyrin → 2 H+ + Protoheme  (cytosol)

Purine metabolism (De novo)
1. Phosphoribosylaminoimidazole carboxylase  ATP dependent
   5-amino-1-(5-phospho-D-ribosyl)imidazole + ATP + CO2 + H2O → 5-amino-1-(5-phospho-D-ribosyl)imidazole-4-carboxylate + ADP + 2 H+ + Phosphate  (cytosol)
   Genes: CLOINNGCF_002221705_16120
2. Phosphoribosylamine---glycine ligase, EC 6.3.4.13
   ATP + Glycine + 5-Phospho-beta-D-ribosylamine ⇌ ADP + N1-(5-Phospho-D-ribosyl)glycinamide + H+ + Phosphate  (cytosol)
   Genes: CLOINNGCF_002221705_16970

IMP Biosynthesis
1. Phosphoribosylaminoimidazole carboxylase, EC 4.1.1.21
   5-amino-1-(5-phospho-D-ribosyl)imidazole + CO2 ⇌ 5-amino-1-(5-phospho-D-ribosyl)imidazole-4-carboxylate + H+  (cytosol)
   Genes: CLOINNGCF_002221705_16120

Vitamin B12 and protoheme metabolism
1. SAMU3
   S-Adenosyl-L-methionine + 7 H+ + Uroporphyrinogen III → S-Adenosyl-L-homocysteine + Precorrin-1  (cytosol)
   Genes: CLOINNGCF_002221705_06030
2. ALMPC
   S-Adenosyl-L-methionine + Precorrin-1 → S-Adenosyl-L-homocysteine + Dihydrosirohydrochlorin + 8 H+  (cytosol)
   Genes: CLOINNGCF_002221705_06030

Cofactor and Prosthetic Group Biosynthesis, Pantothenate and CoA Biosynthesis
1. ATP:pantetheine-4'-phosphate adenylyltransferase, EC 2.7.7.3
   ATP + H+ + Pantetheine 4'-phosphate → Dephospho-CoA + Diphosphate  (cytosol)
   Genes: CLOINNGCF_002221705_06135

Aromatic Compound degradation
1. Benzoate CoA ligase, EC 6.2.1.25
   ATP + Benzoate + CoA + 4 H+ → AMP + Benzoyl-CoA + Diphosphate  (cytosol)
2. Benzoylsuccinyl-CoA thiolase
   CoA + 4 H+ + O-Succinylbenzoyl-CoA ⇌ Benzoyl-CoA + Succinyl-CoA  (cytosol)

ROS Detoxification
1. Catalase, EC 1.11.1.21, 1.11.1.6
   2 Hydrogen peroxide → 2 H2O + O2  (cytosol)
   Genes: CLOINNGCF_002221705_01995
2. Superoxide dismutase, EC 1.15.1.1
   2 H+ + 2 Superoxide anion → Hydrogen peroxide + O2  (cytosol)
   Genes: CLOINNGCF_002221705_12230

Other Amino Acid Metabolism
1. Choline dehydrogenase, EC 1.1.1.1
   Choline + NAD+ → Betaine aldehyde + H+ + NADH  (cytosol)
   Genes: CLOINNGCF_002221705_16070

Folate biosynthesis
1. Dihydroneopterin aldolase
   Dihydroneopterin → 2 Amino 4 hydroxy 6 hydroxymethyl 7 8 dihydropteridine + Glycolaldehyde  (cytosol)
2. Dihydropteroate synthase
   2 Amino 4 hydroxy 6 hydroxymethyl 7 8 dihydropteridine + 4-Aminobenzoate → Dihydropteroate + H2O  (cytosol)

Energy Metabolism
1. Menaquinone:FAD oxidoreductase
   FADH2 + Menaquinone 8 → FAD + Menaquinol 8  (cytosol)
   Genes: CLOINNGCF_002221705_02680

Transport, solvent extrusion
1. Formaldehyde extrusion  pp
   Formaldehyde [cytosol] + H+ [periplasm] → Formaldehyde [periplasm] + H+ [cytosol]
   Genes: CLOINNGCF_002221705_02470

Phosphate and sulfur
1. FMN dependent monooxygenase  sulfoacetate
   Flavin mononucleotide reduced C17H21N4O9P + O2 + Sulfoacetate → FMN C17H19N4O9P + Glyoxylate + H2O + H+ + Sulfite  (cytosol)

Iron uptake and metabolism
1. Ferripyoverdine complex formation  P putida KT2440 specific
   Iron (Fe3+) + Pyoverdine P putida specific ⇌ Ferrypyoverdine P putida KT2440 specific  (extracellular space)
   Genes: none (spontaneous)

Membrane bioenergetics
1. FMN reductase  NADPH dependent
   FMN C17H19N4O9P + H+ + NADPH → Flavin mononucleotide reduced C17H21N4O9P + NADP+  (cytosol)
   Genes: CLOINNGCF_002221705_15825

Oxidoreduction of electron transfer metabolites
1. FNRR3
   Oxidized ferredoxin + Hydrogen → Reduced ferredoxin + 2 H+  (cytosol)
   Genes: CLOINNGCF_002221705_08745 or CLOINNGCF_002221705_21145
2. NADH dehydrogenase (ubiquinone-8 & 3.5 protons), EC 1.6.5.3
   4.5 H+ [cytosol] + NADH [cytosol] + Ubiquinone-8 [cytosol] → 3.5 H+ [extracellular space] + NAD+ [cytosol] + Ubiquinol-8 [cytosol]
   Genes: CLOINNGCF_002221705_19095

Alternate Carbon source
1. D Galactosamine transport via PEPPyr  periplasm
   D Galactosamine C6H13NO5 [periplasm] + Phosphoenolpyruvate [cytosol] → D Galactosamine 6 phosphate C6H14NO8P [cytosol] + Pyruvate [cytosol]
   Genes: CLOINNGCF_002221705_12845 and CLOINNGCF_002221705_12850 and CLOINNGCF_002221705_18740
2. N Acetyl D Galactosamine 6 phosphate isomerase, EC 5.3.1.-
   D Galactosamine 6 phosphate C6H14NO8P + H2O → Ammonium + D-Tagatose 6-phosphate  (cytosol)
   Genes: CLOINNGCF_002221705_12840

Putative Transporters
1. 4-aminobutyrate/glutamate antiport
   4-Aminobutanoate [cytosol] + L-Glutamate [extracellular space] ⇌ 4-Aminobutanoate [extracellular space] + L-Glutamate [cytosol]
   Genes: CLOINNGCF_002221705_14700

Glyoxylate Metabolism
1. Glycerate kinase, EC 2.7.1.31
   ATP + (R)-Glycerate → 3-Phospho-D-glycerate + ADP + H+  (cytosol)
   Genes: CLOINNGCF_002221705_10120 or CLOINNGCF_002221705_16630
2. Glycolate dehydrogenase (NAD), EC 1.1.1.26, 1.1.1.29, 1.1.1.79
   Glyoxylate + H+ + NADH → Glycolate + NAD+  (cytosol)
   Genes: CLOINNGCF_002221705_12730

Glutathione metabolism
1. Glutathione hydralase (periplasmic), EC 3.4.19.13
   Reduced glutathione + H2O → Cys Gly + L-Glutamate  (cytosol)
   Genes: CLOINNGCF_002221705_16845

Nitrite metabolism
1. Hydroxylamine reductase, EC 1.7.1.10, 1.7.99.1
   2 H+ + Hydroxylamine + NADH ⇌ H2O + NAD+ + Ammonium  (cytosol)
   Genes: CLOINNGCF_002221705_14175

Glyoxylate and dicarboxylate metabolism
1. (3R)-3-Hydroxybutanoyl-CoA hydro-lyase, EC 4.2.1.55
   (R)-3-Hydroxybutyryl-CoA ⇌ Crotonoyl-CoA + H2O  (cytosol)
   Genes: CLOINNGCF_002221705_02690

Citrate cycle (TCA cycle)
1. Isocitrate dehydrogenase (NAD), EC 1.1.1.286, 1.1.1.41
   Isocitrate + NAD+ ⇌ 2-Oxoglutarate + CO2 + NADH  (cytosol)
   Genes: CLOINNGCF_002221705_00600

Amino acid metabolism: Valine, Leucine and Isoleucine biosynthesis
1. Ketol-acid reductoisomerase
   (S)-2-Aceto-2-hydroxybutanoate → (R)-3-Hydroxy-3-methyl-2-oxopentanoate  (cytosol)
   Genes: CLOINNGCF_002221705_06735
2. Ketol-acid reductoisomerase, (R)-2,3-Dihydroxy-3-methylpentanoate forming
   (R)-3-Hydroxy-3-methyl-2-oxopentanoate + H+ + NADPH → (R)-2,3-Dihydroxy-3-methylpentanoate + NADP+  (cytosol)
   Genes: CLOINNGCF_002221705_06735

Terpenoid backbone biosynthesis
1. MECDPDH4E
   2-C-methyl-D-erythritol 2,4-cyclodiphosphate + Reduced ferredoxin + H+ ⇌ Oxidized ferredoxin + 1-hydroxy-2-methyl-2-(E)-butenyl 4-diphosphate + H2O  (cytosol)
   Genes: CLOINNGCF_002221705_04825

Methylglyoxal Metabolism
1. Methylglyoxal synthase, EC 4.2.3.3
   Dihydroxyacetone phosphate → Methylglyoxal + Phosphate  (cytosol)
   Genes: none (spontaneous)

Inositol phosphate metabolism
1. Myo Inositol 1 phosphate synthase, EC 5.5.1.4
   D-Glucose 6-phosphate → 1D-myo-Inositol 1-phosphate  (cytosol)

Mannitol Metabolism
1. Mannitol dehydrogenase (fructose), EC 1.1.1.11, 1.1.1.67
   D-Mannitol + NAD+ → D-Fructose + H+ + NADH  (cytosol)
   Genes: CLOINNGCF_002221705_16290
2. Mannitol dehydrogenase, EC 1.1.1.255
   D-Mannitol + NAD+ ⇌ H+ + D-Mannose + NADH  (cytosol)
   Genes: CLOINNGCF_002221705_16290

Sulfur metabolism
1. Metanesulfonate reductase  NADPH2, EC 1.8.2.2
   Methanethiol + 3 H2O + 3 NADP+ ⇌ 4 H+ + Methanesulfonate + 3 NADPH  (cytosol)

Cofactor biosynthesis: Folate biosynthesis
1. 5, 10 methylenetetrahydrofolate reductase NADPH, EC 1.5.1.20
   2 H+ + 5,10-Methylenetetrahydrofolate + NADPH → 5-Methyltetrahydrofolate + NADP+  (cytosol)
   Genes: CLOINNGCF_002221705_20780

beta-Alanine metabolism
1. Nalpha-(beta-alanyl)-L-histidine hydrolase IR
   L-Carnosine + H2O → Beta-Alanine + L-Histidine  (cytosol)
   Genes: CLOINNGCF_002221705_17635

Other
1. Ammomnium proton dissociation
   H+ + Ammonia ⇌ Ammonium  (cytosol)
   Genes: none (spontaneous)

Biomass and maintenance functions
1. Nucleoside-triphosphatase (ATP), EC 3.6.1.15, 3.6.1.3, 3.6.1.5, 3.6.1.8, 3.6.3.1, 3.6.3.10, 3.6.3.11, 3.6.3.12, 3.6.3.14, 3.6.3.15, 3.6.3.16, 3.6.3.17, 3.6.3.18, 3.6.3.19, 3.6.3.2, 3.6.3.20, 3.6.3.21, 3.6.3.22, 3.6.3.23, 3.6.3.24, 3.6.3.25, 3.6.3.26, 3.6.3.27, 3.6.3.28, 3.6.3.29, 3.6.3.3, 3.6.3.30, 3.6.3.31, 3.6.3.32, 3.6.3.33, 3.6.3.34, 3.6.3.35, 3.6.3.36, 3.6.3.37, 3.6.3.38, 3.6.3.39, 3.6.3.4, 3.6.3.40, 3.6.3.41, 3.6.3.42, 3.6.3.43, 3.6.3.44, 3.6.3.46, 3.6.3.47, 3.6.3.48, 3.6.3.49, 3.6.3.5, 3.6.3.50, 3.6.3.51, 3.6.3.52, 3.6.3.53, 3.6.3.54, 3.6.3.6, 3.6.3.7, 3.6.3.8, 3.6.3.9, 3.6.4.1, 3.6.4.10, 3.6.4.11, 3.6.4.12, 3.6.4.13, 3.6.4.2, 3.6.4.3, 3.6.4.4, 3.6.4.5, 3.6.4.6, 3.6.4.7, 3.6.4.8, 3.6.4.9
   ATP + H2O → ADP + H+ + Phosphate  (cytosol)
   Genes: CLOINNGCF_002221705_03015
2. ATP maintenance requirement, EC 3.6.1.15, 3.6.1.3, 3.6.1.5
   ATP + H2O → ADP + H+ + Phosphate  (cytosol)

Nitrogen metabolism
1. Nitrite Reductase (NADPH), EC 1.7.1.4
   5 H+ + 3 NADPH + Nitrite → 2 H2O + 3 NADP+ + Ammonium  (cytosol)
   Genes: CLOINNGCF_002221705_04920

TCA cycle
1. Pyruvate carboxylase, EC 6.4.1.1
   ATP + Bicarbonate + Pyruvate → ADP + H+ + Oxaloacetate + Phosphate  (cytosol)
   Genes: CLOINNGCF_002221705_02755

Vitamins and Cofactor Biosynthesis
1. Phosphopantothenate-cysteine ligase, EC 6.3.2.5
   D-4'-Phosphopantothenate + CTP + L-Cysteine → N-((R)-4-Phosphopantothenoyl)-L-cysteine + CDP + H+ + Phosphate  (cytosol)
   Genes: CLOINNGCF_002221705_22025

CoA Biosynthesis
1. 4'-Phosphopantothenate:L-cysteine ligase, EC 6.3.2.5
   D-4'-Phosphopantothenate + ATP + L-Cysteine → N-((R)-4-Phosphopantothenoyl)-L-cysteine + AMP + H+ + Diphosphate  (cytosol)
   Genes: CLOINNGCF_002221705_22025

Translation
1. Pseudouridylate synthase
   Alpha-D-Ribose 5-phosphate + Uracil → H2O + Pseudouridine 5 phosphate  (cytosol)

Raffinose Metabolism
1. Raffinose hydrolyzing enzyme, EC 3.2.1.26
   H2O + Raffinose → D-Fructose + Melibiose  (cytosol)
   Genes: CLOINNGCF_002221705_21200

Tryptophan metabolism
1. Tryptophan transaminase, EC 2.6.1.27
   2-Oxoglutarate + L-Tryptophan ⇌ L-Glutamate + Indolepyruvate  (cytosol)
   Genes: CLOINNGCF_002221705_13975

Aminosugar metabolism
1. UDP-N-acetylglucosamine 4-epimerase, EC 5.1.3.2, 5.1.3.7
   UDP-N-acetyl-D-glucosamine ⇌ UDP-N-acetyl-D-galactosamine  (cytosol)

Amino sugar and nucleotide sugar metabolism
1. UAGHD
   H+ + NADH + UDP-N-acetyl-3-O-(1-carboxyvinyl)-D-glucosamine → NAD+ + UDP-N-acetylmuramate  (cytosol)
   Genes: CLOINNGCF_002221705_02535

Channel-type facilitator
1. Cation Diffusion Facilitator (Cdf) Tcdb:2.A.4.2.3
   Zinc [extracellular space] → Zinc [cytosol]
   Genes: CLOINNGCF_002221705_01730 or CLOINNGCF_002221705_06660 or CLOINNGCF_002221705_10145